One subsystem of Published model iAC560, a genome-scale metabolic model of Leishmania major strain Friedlin: 1 reaction and 1 gene.
The model file names no subsystems; reactions are grouped by the subsystem or pathway that their identifiers have in BiGG, VMH, KEGG or MetaCyc, so a group may be only a fragment of its pathway.

1. inorganic diphosphatase, EC 3.6.1.1
   H2O + Diphosphate → H + 2 Phosphate  (cytosol)
   Genes: LmjF03.0910 [LmjF03_DOT_0910]

Subsystem: Anaplerotic Reactions